A KEGG organism pathway
Organism: Cutibacterium acnes SK137 (Prokaryotes > Bacteria > Actinomycetota > Cutibacterium)
Genes are placed on KEGG's reference pathway by orthology. The organism may not use every step.

Reaction sequence 1 (genes listed for only part of it)
Step 1: Acetyl-CoA => Pyruvate. 2 Reduced ferredoxin + Acetyl-CoA + CO2 + 2 H+ <=> 2 Oxidized ferredoxin + Pyruvate + CoA (R01196, EC 1.2.7.1, 1.2.7.11). Catalysed by 2-oxoglutarate/2-oxoacid ferredoxin oxidoreductase subunit alpha: HMPREF0675_4961; 2-oxoglutarate/2-oxoacid ferredoxin oxidoreductase subunit beta: HMPREF0675_4962; pyruvate-ferredoxin/flavodoxin oxidoreductase: nifJ (HMPREF0675_3202). Alternatively: Pyruvate + CoA + Oxidized flavodoxin <=> Acetyl-CoA + CO2 + Reduced flavodoxin (R10866, EC 1.2.8.1). Catalysed by pyruvate-ferredoxin/flavodoxin oxidoreductase: nifJ.
Step 2: Pyruvate => Phosphoenolpyruvate. ATP + Pyruvate + Orthophosphate <=> AMP + Phosphoenolpyruvate + Diphosphate (R00206, EC 2.7.9.1). Catalysed by pyruvate, orthophosphate dikinase: ppdK (HMPREF0675_5113).
Step 3: Phosphoenolpyruvate => Oxaloacetate. Reaction R00345. No gene is listed for this step.
Step 4: Oxaloacetate => (S)-Malate. (S)-Malate + NAD+ <=> Oxaloacetate + NADH + H+ (R00342, EC 1.1.1.37). Catalysed by malate dehydrogenase: HMPREF0675_4794.
Step 5: (S)-Malate <=> Fumarate. (S)-Malate <=> Fumarate + H2O (R01082, EC 4.2.1.2). Catalysed by fumarate hydratase, class II: fumC (HMPREF0675_5368).
Step 6: Fumarate <=> Succinate. Quinone + Succinate <=> Hydroquinone + Fumarate (R02164, EC 1.3.5.1). Catalysed by succinate dehydrogenase flavoprotein subunit: sdhA (HMPREF0675_4008), sdhA (HMPREF0675_4491); succinate dehydrogenase iron-sulfur subunit: HMPREF0675_4009, HMPREF0675_4490; succinate dehydrogenase cytochrome b subunit: sdhC (HMPREF0675_4007), sdhC (HMPREF0675_4492).
Step 7: Succinate => Succinyl-CoA. ATP + Succinate + CoA <=> ADP + Orthophosphate + Succinyl-CoA (R00405, EC 6.2.1.5). Catalysed by succinyl-CoA synthetase alpha subunit: HMPREF0675_4809; succinyl-CoA synthetase beta subunit: sucC (HMPREF0675_4811).
Step 8: Succinyl-CoA => 2-Oxoglutarate. 2 Reduced ferredoxin + Succinyl-CoA + CO2 + 2 H+ <=> 2 Oxidized ferredoxin + 2-Oxoglutarate + CoA (R01197, EC 1.2.7.11, 1.2.7.3). Catalysed by 2-oxoglutarate/2-oxoacid ferredoxin oxidoreductase subunit alpha: HMPREF0675_4961; 2-oxoglutarate/2-oxoacid ferredoxin oxidoreductase subunit beta: HMPREF0675_4962.
Step 9: 2-Oxoglutarate => Isocitrate. Isocitrate + NADP+ <=> 2-Oxoglutarate + CO2 + NADPH + H+ (R00267, EC 1.1.1.42). Catalysed by isocitrate dehydrogenase: HMPREF0675_4792.
Step 10: Isocitrate => cis-Aconitate. Isocitrate <=> cis-Aconitate + H2O (R01900, EC 4.2.1.3). Catalysed by aconitate hydratase: acnA (HMPREF0675_4121).
Step 11: cis-Aconitate => Citrate. Citrate <=> cis-Aconitate + H2O (R01325, EC 4.2.1.3). Catalysed by aconitate hydratase: acnA.
Step 12: Citrate => (3S)-Citryl-CoA. Reaction R01322. No gene is listed for this step.
Step 13: (3S)-Citryl-CoA => Oxaloacetate + Acetyl-CoA. Reaction R00354. No gene is listed for this step.

Further reactions
* (S)-Methylmalonyl-CoA => (R)-Methylmalonyl-CoA. (R)-Methylmalonyl-CoA <=> (S)-Methylmalonyl-CoA (R02765, EC 5.1.99.1). Catalysed by methylmalonyl-CoA/ethylmalonyl-CoA epimerase: mce (HMPREF0675_4166).
* (R)-Methylmalonyl-CoA <=> Succinyl-CoA (R00833, EC 5.4.99.2). Catalysed by methylmalonyl-CoA mutase: mutA (HMPREF0675_3660), HMPREF0675_3661.
* 3-Methylfumaryl-CoA => (3S)-Citramalyl-CoA. 3-Methylfumaryl-CoA + H2O <=> (3S)-Citramalyl-CoA (R09282, EC 4.2.1.153). Catalysed by 3-methylfumaryl-CoA hydratase: HMPREF0675_5250.
* Formate + Tetrahydrofolate => 10-Formyltetrahydrofolate. Tetrahydrofolate + Formate + ATP <=> ADP + Orthophosphate + 10-Formyltetrahydrofolate (R00943, EC 6.3.4.3). Catalysed by formate--tetrahydrofolate ligase: fhs (HMPREF0675_3049).
* 10-Formyltetrahydrofolate => 5,10-Methenyltetrahydrofolate. 5,10-Methenyltetrahydrofolate + H2O <=> 10-Formyltetrahydrofolate + H+ (R01655, EC 3.5.4.9). Catalysed by methylenetetrahydrofolate dehydrogenase (NADP+) / methenyltetrahydrofolate cyclohydrolase: folD (HMPREF0675_4797).
* 5,10-Methenyltetrahydrofolate => 5,10-Methylenetetrahydrofolate. 5,10-Methylenetetrahydrofolate + NADP+ <=> 5,10-Methenyltetrahydrofolate + NADPH (R01220, EC 1.5.1.5). Catalysed by methylenetetrahydrofolate dehydrogenase (NADP+) / methenyltetrahydrofolate cyclohydrolase: folD.

This pathway is Carbon fixation pathways in prokaryotes - Cutibacterium acnes SK137.
KEGG pathway pak00720
Class: Metabolism > Energy metabolism
